EMBL GEMs Staphylococcus haemolyticus JCSC1435: Methionine Metabolism
Organism: Staphylococcus haemolyticus JCSC1435
20 reactions and 15 genes.
The model file names no subsystems; reactions are grouped by the subsystem or pathway that their identifiers have in BiGG, VMH, KEGG or MetaCyc, so a group may be only a fragment of its pathway.

1. Homoserine O trans acetylase (HSERTA), EC 2.3.1.31
   Acetyl-CoA + L-Homoserine ⇌ CoA + O Acetyl L homoserine  (cytosol)
   Genes: WP_011274369.1 or WP_011274918.1

2. O acetylhomoserine  thiol  lyase (AHSERL2), EC 2.5.1.49
   Hydrogen sulfide + O Acetyl L homoserine → Acetate + H+ + L-Homocysteine  (cytosol)
   Genes: WP_011274918.1

3. Adenosylhomocysteinase (AHCi), EC 3.3.1.1
   S-Adenosyl-L-homocysteine + H2O ⇌ Adenosine + L-Homocysteine  (cytosol)

4. Homocysteine S-methyltransferase (HCYSMT), EC 2.1.1.10
   S-Adenosyl-L-methionine + L-Homocysteine → S-Adenosyl-L-homocysteine + H+ + L-Methionine  (cytosol)
   Genes: EQ029_RS12010 [WP_011276876_1]

5. S-adenosylhomocysteine nucleosidase (AHCYSNS), EC 3.2.2.9
   S-Adenosyl-L-homocysteine + H2O → Adenine + S-Ribosyl-L-homocysteine  (cytosol)
   Genes: WP_041615146.1

6. S-ribosylhomocysteine cleavage enzyme (RHCCE), EC 4.4.1.21
   S-Ribosyl-L-homocysteine → 4,5-dihydroxy-2,3-pentanedione + L-Homocysteine  (cytosol)
   Genes: WP_011275212.1

7. 4,5-dihydroxy-2,3-pentanedione cyclization (spontaneous) (DHPTDCs2)
   4,5-dihydroxy-2,3-pentanedione → (2R,4S)-2-methyl-2,4-dihydroxydihydrofuran-3-one  (cytosol)
   Genes: none (spontaneous)

8. (2R,4S)-2-methyl-2,3,3,4-tetrahydroxytetrahydrofuran synthesis (spontaneous) (MTHTHFSs)
   H2O + (2R,4S)-2-methyl-2,4-dihydroxydihydrofuran-3-one → (2R,4S)-2-methyl-2,3,3,4-tetrahydroxytetrahydrofuran  (cytosol)
   Genes: none (spontaneous)

9. Methionine synthase (METS), EC 2.1.1.13
   5-Methyltetrahydrofolate + L-Homocysteine → H+ + L-Methionine + 5,6,7,8-Tetrahydrofolate  (cytosol)
   Genes: WP_011276483.1 or (EQ029_RS12010 [WP_011276876_1] and metE [WP_011276877_1])

10. Methionine adenosyltransferase (METAT), EC 2.5.1.6
   ATP + H2O + L-Methionine → S-Adenosyl-L-methionine + Phosphate + Diphosphate  (cytosol)
   Genes: metK [WP_011275440_1]

11. Methionine g lyase (METGL), EC 4.4.1.11
   H2O + L-Methionine → 2-Oxobutanoate + Ammonium + Methanethiol  (cytosol)
   Genes: EQ029_RS07500 [WP_011275892_1]

12. Methionine oxidation (spontaneous) (METOX1s)
   Hydrogen peroxide + L-Methionine → H2O + L-Methionine Sulfoxide  (cytosol)
   Genes: none (spontaneous)

13. L-methionine-S-oxide reductase (METSOXR1), EC 1.8.4.14
   L-Methionine Sulfoxide + Reduced thioredoxin → H2O + L-Methionine + Oxidized thioredoxin  (cytosol)
   Genes: EQ029_RS01305 [WP_011274670_1] or msrB [WP_011275778_1]

14. Methionine oxidation 2 (spontaneous) (METOX2s)
   Hydrogen peroxide + L-Methionine → H2O + L-methionine-R-sulfoxide  (cytosol)
   Genes: none (spontaneous)

15. L-methionine-R-sulfoxide reductase (METSOXR2), EC 1.8.4.14
   L-methionine-R-sulfoxide + Reduced thioredoxin → H2O + L-Methionine + Oxidized thioredoxin  (cytosol)
   Genes: msrB [WP_011275778_1]

16. Homoserine O-succinyltransferase (HSST), EC 2.3.1.46
   L-Homoserine + Succinyl-CoA → CoA + O-Succinyl-L-homoserine  (cytosol)

17. O-succinylhomoserine lyase (L-cysteine) (SHSL1), EC 2.5.1.48
   L-Cysteine + O-Succinyl-L-homoserine → L-Cystathionine + H+ + Succinate  (cytosol)
   Genes: WP_011274918.1 or EQ029_RS12000 [WP_011276874_1]

18. Cystathionine b-lyase (CYSTL), EC 4.4.1.8
   L-Cystathionine + H2O → L-Homocysteine + Ammonium + Pyruvate  (cytosol)
   Genes: WP_011276875.1 or WP_041615049.1

19. O-succinylhomoserine lyase (H2S) (SHSL2r), EC 2.5.1.48
   Hydrogen sulfide + O-Succinyl-L-homoserine → H+ + L-Homocysteine + Succinate  (cytosol)
   Genes: WP_011274918.1

20. O succinylhomoserine lyase  elimination   reversible (SHSL4r), EC 4.2.99.9
   H2O + O-Succinyl-L-homoserine → 2-Oxobutanoate + H+ + Ammonium + Succinate  (cytosol)
   Genes: EQ029_RS11515 [WP_011276797_1]